Path2Models BMID000000141084: Biosynthesis of unsaturated fatty acids
Organism: Stackebrandtia nassauensis (strain DSM 44728 / NRRL B-16338 / NBRC 102104 / LLR-40K-21)
11 reactions and 16 genes.
The model assigns no subsystems; reactions are grouped by the KEGG pathway of their KEGG reaction, so a group may be only a fragment of its pathway. Arrows are two-way because the pipeline did not curate directions.

1. R07765, EC 1.3.1.93
   H(+) + NADH(2-) + (2E)-Octadecenoyl-[acp] ⇌ Octadecanoyl-[acyl-carrier protein] + NAD(+)  (intracellular)
   Genes: Snas_2497

2. Acyl-[acyl-carrier-protein],hydrogen-donor:oxygen oxidoreductase, EC 1.14.19.2
   Oleoyl-[acyl-carrier protein] + 2 H2O + an oxidized electron acceptor ⇌ Octadecanoyl-[acyl-carrier protein] + AH2 + dioxygen  (intracellular)
   Genes: Snas_0932

3. steroyl-CoA,hydrogen-donor:oxygen oxidoreductase, EC 1.14.19.1
   2 H(+) + 2 ferrocytochrome b5 + stearoyl-CoA(4-) + dioxygen ⇌ 2 ferricytochrome b5 + 2 H2O + oleoyl-CoA(4-)  (intracellular)
   Genes: Snas_0932 or MetaCyc_GHHC_4915_MONOMER or MetaCyc_GHHC_943_MONOMER

4. Oleoyl-CoA hydrolase, EC 3.1.2.-, 3.1.2.2, 3.1.2.20
   H2O + oleoyl-CoA(4-) ⇌ H(+) + CoA + oleate  (intracellular)
   Genes: Snas_3803

5. R07762, EC 2.3.1.179, 2.3.1.199, 2.3.1.41
   CO(2) + 3-Oxostearoyl-[acp] + holo-[acyl-carrier protein] ⇌ carboxyacetyl-[acyl-carrier protein] + palmitoyl-[acyl-carrier protein]  (intracellular)
   Genes: Snas_4811

6. R07763, EC 1.1.1.100
   H(+) + 3-Oxostearoyl-[acp] + NADPH ⇌ 3-Hydroxyoctadecanoyl-[acp] + NADP(+)  (intracellular)
   Genes: Snas_2496 or Snas_2912 or Snas_3018 or Snas_3305 or Snas_4263 or Snas_4980

7. R07759, EC 1.1.1.-, 1.1.1.211, 1.1.1.330
   H(+) + 3-oxooctadecanoyl-CoA(4-) + NADPH ⇌ 3-hydroxyoctadecanoyl-CoA(4-) + NADP(+)  (intracellular)
   Genes: Snas_2496 or Snas_2912 or Snas_3018 or Snas_3305 or Snas_4263 or Snas_4980

8. R07951, EC 4.2.1.-
   H2O + (2E,6Z,9Z,12Z,15Z,18Z)-Tetracosahexa-2,6,9,12,15,18-enoyl-CoA ⇌ (6Z,9Z,12Z,15Z,18Z)-3-Hydroxytetracosapenta-6,9,12,15,18-enoyl-CoA  (intracellular)
   Genes: Snas_3890

9. Stearoyl-CoA hydrolase, EC 3.1.2.2, 3.1.2.20
   H2O + stearoyl-CoA(4-) ⇌ H(+) + CoA + stearate  (intracellular)
   Genes: Snas_3803

10. Palmitoyl-CoA hydrolase, EC 3.1.2.2, 3.1.2.22
   H2O + palmitoyl-CoA ⇌ H(+) + palmitate + CoA  (intracellular)
   Genes: Snas_3803 or Snas_2335 or Snas_4869 or MetaCyc_GHHC_4516_MONOMER

11. R07935, EC 4.2.1.-, 4.2.1.74
   H2O + (2E,6Z,9Z,12Z,15Z,18Z,21Z)-Tetracosahepta-2,6,9,12,15,18,21-enoyl- CoA ⇌ (6Z,9Z,12Z,15Z,18Z,21Z)-3-Hydroxytetracosahexa-6,9,12,15,18,21- enoyl-CoA  (intracellular)
   Genes: Snas_3890

Genes: Snas_2497, Snas_4811, Snas_2496, Snas_2912, Snas_3018, Snas_3305, Snas_4263, Snas_4980, Snas_3890, Snas_3803, Snas_2335, Snas_4869, MetaCyc_GHHC_4516_MONOMER, Snas_0932, MetaCyc_GHHC_4915_MONOMER, MetaCyc_GHHC_943_MONOMER